One subsystem of Path2Models BMID000000140605, a genome-scale metabolic model of Legionella pneumophila (strain Paris): 40 reactions and 29 genes.
The model assigns no subsystems; reactions are grouped by the KEGG pathway of their KEGG reaction, so a group may be only a fragment of its pathway. Arrows are two-way because the pipeline did not curate directions.

1. L-Glutamate:ammonia ligase (ADP-forming), EC 6.3.1.2
   H(+) + L-glutamine zwitterion + ADP + phosphate ⇌ NH4(+) + ATP + L-glutamate  (intracellular)
   Genes: lpp1318 or lpp2206 or lpp0311

2. L-glutamate:NAD+ oxidoreductase (deaminating), EC 1.4.1.2, 1.4.1.3, 1.4.1.4
   H2O + NAD(+) + L-glutamate ⇌ H(+) + NADH(2-) + NH4(+) + 2-oxoglutarate  (intracellular)
   Genes: lpp0315 or lpp1539 or lpp2344 or lpp0085

3. L-Glutamate:NADP+ oxidoreductase (deaminating), EC 1.4.1.13, 1.4.1.2, 1.4.1.3, 1.4.1.4
   H2O + NADP(+) + L-glutamate ⇌ H(+) + NH4(+) + 2-oxoglutarate + NADPH  (intracellular)
   Genes: lpp2344 or lpp0085 or lpp0315 or lpp1539

4. N2-Acetyl-L-ornithine:2-oxoglutarate aminotransferase, EC 2.6.1.11
   2-oxoglutarate + N(2)-acetyl-L-ornithine zwitterion ⇌ 2-acetamido-5-oxopentanoate + L-glutamate  (intracellular)
   Genes: lpp3040

5. L-Glutamine amidohydrolase, EC 1.4.1.13, 1.4.7.1, 3.5.1.2, 3.5.1.38, 4.3.3.6, 6.3.5.4, 6.3.5.5
   H2O + L-glutamine zwitterion ⇌ NH4(+) + L-glutamate  (intracellular)
   Genes: lpp0311 or lpp1318 or lpp2206

6. (S)-1-pyrroline-5-carboxylate:NAD+ oxidoreductase, EC 1.5.1.-, 1.5.1.12
   2 H2O + (S)-1-pyrroline-5-carboxylate + NAD(+) ⇌ H(+) + NADH(2-) + L-glutamate  (intracellular)
   Genes: lpp1661

7. (S)-1-pyrroline-5-carboxylate:NADP+ oxidoreductase, EC 1.5.1.12
   2 H2O + (S)-1-pyrroline-5-carboxylate + NADP(+) ⇌ H(+) + NADPH + L-glutamate  (intracellular)
   Genes: lpp1661

8. L-erythro-4-hydroxyglutamate:2-oxoglutarate aminotransferase, EC 2.6.1.1, 2.6.1.23
   2-oxoglutarate + 4-hydroxy-L-glutamate(1-) ⇌ L-glutamate + D-4-hydroxy-2-oxoglutarate  (intracellular)
   Genes: lpp0085 or lpp1467

9. D-Aspartate:2-oxoglutarate aminotransferase, EC 2.6.1.21
   4-hydroxy-L-glutamate(1-) + oxaloacetate ⇌ D-4-hydroxy-2-oxoglutarate + D-aspartate(1-)  (intracellular)
   Genes: lpp1467 or lpp0085

10. D-4-Hydroxy-2-oxoglutarate glyoxylate-lyase, EC 4.1.1.3, 4.1.2.14, 4.1.3.16
   pyruvate + glyoxylate ⇌ D-4-hydroxy-2-oxoglutarate  (intracellular)
   Genes: lpp0487

11. L-Glutamate 5-semialdehyde:NAD+ oxidoreductase, EC 1.5.1.12
   H2O + L-glutamic 5-semialdehyde zwitterion + NAD(+) ⇌ 2 H(+) + NADH(2-) + L-glutamate  (intracellular)
   Genes: lpp1661

12. ATP:L-glutamate 5-phosphotransferase, EC 2.7.2.11
   ATP + L-glutamate ⇌ L-gamma-glutamyl phosphate(2-) + ADP  (intracellular)
   Genes: lpp1575

13. L-glutamate-5-semialdehyde:NADP+ 5-oxidoreductase (phosphorylating), EC 1.2.1.41
   H(+) + L-gamma-glutamyl phosphate(2-) + NADPH ⇌ L-glutamic 5-semialdehyde zwitterion + NADP(+) + phosphate  (intracellular)
   Genes: lpp1574

14. L-Proline:NADP+ 5-oxidoreductase, EC 1.5.1.2
   2 H(+) + (S)-1-pyrroline-5-carboxylate + NADPH ⇌ L-proline + NADP(+)  (intracellular)
   Genes: lpp1997 or lpp1661

15. trans-4-Hydroxy-L-proline:NADP+ 5-oxidoreductase, EC 1.5.1.12, 1.5.1.2
   H(+) + H(+) + NADPH + 1-pyrroline-3-hydroxy-5-carboxylate ⇌ NADP(+) + trans-4-hydroxy-L-proline zwitterion  (intracellular)
   Genes: lpp1997

16. trans-4-Hydroxy-L-proline:NAD+ 5-oxidoreductase, EC 1.5.1.12, 1.5.1.2
   H(+) + H(+) + NADH(2-) + 1-pyrroline-3-hydroxy-5-carboxylate ⇌ NAD(+) + trans-4-hydroxy-L-proline zwitterion  (intracellular)
   Genes: lpp1997

17. trans-4-Hydroxy-L-proline:(acceptor) oxidoreductase, EC 1.5.-.-, 1.5.1.12, 1.5.99.8
   H(+) + FADH2 + 1-pyrroline-3-hydroxy-5-carboxylate ⇌ trans-4-hydroxy-L-proline zwitterion + FAD  (intracellular)
   Genes: lpp1997

18. L-Proline:NAD+ 5-oxidoreductase, EC 1.5.1.2, 1.5.99.8
   H(+) + H(+) + NADH(2-) + (S)-1-pyrroline-5-carboxylate ⇌ L-proline + NAD(+)  (intracellular)
   Genes: lpp1997 or lpp1661

19. L-1-Pyrroline-3-hydroxy-5-carboxylate:NAD+ oxidoreductase, EC 1.5.1.-, 1.5.1.12
   2 H2O + NAD(+) + 1-pyrroline-3-hydroxy-5-carboxylate ⇌ H(+) + NADH(2-) + 4-hydroxy-L-glutamate(1-)  (intracellular)
   Genes: lpp1661

20. L-1-Pyrroline-3-hydroxy-5-carboxylate:NADP+ oxidoreductase, EC 1.5.1.12
   2 H2O + NADP(+) + 1-pyrroline-3-hydroxy-5-carboxylate ⇌ H(+) + 4-hydroxy-L-glutamate(1-) + NADPH  (intracellular)
   Genes: lpp1661

21. L-erythro-4-Hydroxyglutamate:NAD+ oxidoreductase, EC 1.5.1.12, 1.5.99.8
   H2O + L-4-hydroxyglutamate semialdehyde + NAD(+) ⇌ 2 H(+) + NADH(2-) + 4-hydroxy-L-glutamate(1-)  (intracellular)
   Genes: lpp1661

22. N-succinyl-L-glutamate 5-semialdehyde:NAD+ oxidoreductase, EC 1.2.1.71
   2 H(+) + NADH(2-) + N-(3-carboxylatopropanoyl)-L-glutamate(3-) ⇌ N-succinyl-L-glutamic 5-semialdehyde(2-) + H2O + NAD(+)  (intracellular)
   Genes: lpp1672

23. 4-aminobutanal:NAD+ 1-oxidoreductase, EC 1.2.1.-, 1.2.1.19, 1.2.1.3
   H2O + 4-ammoniobutanal + NAD(+) ⇌ 2 H(+) + NADH(2-) + 4-aminobutanoate  (intracellular)
   Genes: lpp1305

24. 4-Aminobutyraldehyde:NAD+ oxidoreductase, EC 1.2.1.3
   H2O + 4-ammoniobutanal + NADP(+) ⇌ 2 H(+) + 4-aminobutanoate + NADPH  (intracellular)
   Genes: lpp1305

25. N4-Acetylaminobutanal:NAD+ oxidoreductase, EC 1.2.1.3
   2 H(+) + NADH(2-) + 4-acetamidobutanoate ⇌ 4-acetamidobutanal + H2O + NAD(+)  (intracellular)
   Genes: lpp1305

26. L-proline:(acceptor) oxidoreductase, EC 1.5.99.8
   H(+) + AH2 + (S)-1-pyrroline-5-carboxylate ⇌ L-proline + an oxidized electron acceptor  (intracellular)
   Genes: lpp1661 or lpp1997

27. R00135, EC 3.4.11.5
   H2O + a peptide ⇌ L-proline + a peptide  (intracellular)
   Genes: lpp1807

28. L-ornithine ammonia-lyase (cyclizing; L-proline-forming), EC 4.3.1.12
   L-ornithinium(1+) ⇌ L-proline + NH4(+)  (intracellular)
   Genes: lpp2145

29. 4-Guanidinobutanamide amidohydrolase, EC 3.5.1.4
   H2O + 4-guanidiniumylbutanamide(1+) ⇌ 4-guanidinobutanoic acid zwitterion + NH4(+)  (intracellular)
   Genes: lpp2304 or lpp2910

30. Agmatine iminohydrolase, EC 3.5.3.12
   H2O + agmatinium(2+) ⇌ N-carbamoylputrescinium(1+) + NH4(+)  (intracellular)
   Genes: lpp0005

31. N-Carbamoylputrescine amidohydrolase, EC 3.5.1.53
   2 H(+) + N-carbamoylputrescinium(1+) + H2O ⇌ putrescine + CO(2) + NH4(+)  (intracellular)
   Genes: lpp0007

32. L-arginine carboxy-lyase (agmatine-forming), EC 4.1.1.19
   H(+) + L-argininium(1+) ⇌ CO(2) + agmatinium(2+)  (intracellular)
   Genes: lpp0006

33. N2-succinyl-L-arginine iminohydrolase (decarboxylating), EC 2.6.1.69, 3.5.3.23
   2 H(+) + N(2)-(3-carboxylatopropionyl)-L-arginine(1-) + 2 H2O ⇌ N(2)-succinyl-L-ornithinate(1-) + CO(2) + 2 NH4(+)  (intracellular)
   Genes: lpp1673

34. N2-Acetyl-L-ornithine:L-glutamate N-acetyltransferase, EC 2.3.1.35
   L-ornithinium(1+) + N-acetyl-L-glutamate(2-) ⇌ N(2)-acetyl-L-ornithine zwitterion + L-glutamate  (intracellular)
   Genes: lpp1166

35. N2-Acetyl-L-ornithine amidohydrolase, EC 3.5.1.14, 3.5.1.16
   H2O + N(2)-acetyl-L-ornithine zwitterion ⇌ L-ornithinium(1+) + acetate  (intracellular)
   Genes: lpp1166

36. Carbamoyl-phosphate:L-ornithine carbamoyltransferase, EC 2.1.3.3
   H(+) + L-citrulline zwitterion + phosphate ⇌ L-ornithinium(1+) + carbamoyl phosphate(2-)  (intracellular)
   Genes: lpp0558

37. N-acetyl-L-citrulline amidohydrolase, EC 3.5.1.16, 3.5.1.-
   H2O + N-acetyl-L-citrullinate ⇌ L-citrulline zwitterion + acetate  (intracellular)
   Genes: lpp1166

38. L-Citrulline:L-aspartate ligase (AMP-forming), EC 6.3.4.5
   H(+) + diphosphate(3-) + AMP + (N(omega)-L-arginino)succinate(1-) ⇌ L-citrulline zwitterion + ATP + L-aspartate(1-)  (intracellular)
   Genes: lpp0556

39. succinyl-CoA:L-arginine N2-succinyltransferase, EC 2.3.1.109
   H(+) + CoA + N(2)-(3-carboxylatopropionyl)-L-arginine(1-) ⇌ L-argininium(1+) + succinyl-CoA(5-)  (intracellular)
   Genes: lpp1671

40. 2-(Nomega-L-arginino)succinate arginine-lyase (fumarate-forming), EC 4.3.2.1
   L-argininium(1+) + fumarate(2-) ⇌ (N(omega)-L-arginino)succinate(1-)  (intracellular)
   Genes: lpp0557

Subsystem: Arginine and proline metabolism